One subsystem of SRR9220738.asm1 (Gibbons-Lab/2021_microbiome_course_data), a genome-scale metabolic model of an organism or community that the file does not name: 5 reactions and 4 genes.
The model file names no subsystems; reactions are grouped by the subsystem or pathway that their identifiers have in BiGG, VMH, KEGG or MetaCyc, so a group may be only a fragment of its pathway.

1. 4 amino 5 hydroxymethyl 2 methylpyrimidine synthetase
   5-amino-1-(5-phospho-D-ribosyl)imidazole + 2 H+ → 4-Amino-5-hydroxymethyl-2-methylpyrimidine + Glycolaldehyde + Phosphate  (cytosol)
   Genes: k141_35_343

2. Thiamin phosphatase, EC 3.1.3.2
   H2O + Thiamin monophosphate → Phosphate + Thiamin  (cytosol)

3. Thiamine diphosphokinase, EC 2.7.6.2
   ATP + Thiamin → AMP + H+ + Thiamine diphosphate  (cytosol)
   Genes: k141_33_71

4. Thiaminase, EC 3.5.99.2
   H2O + Thiamin → 4-Amino-5-hydroxymethyl-2-methylpyrimidine + 4-Methyl-5-(2-hydroxyethyl)-thiazole + H+  (cytosol)
   Genes: k141_33_178

5. Thiazole synthesis from xylulose
   L-Cysteine + 1-deoxy-D-xylulose + Oxidized ferredoxin + L-Tyrosine → 4-Hydroxy-benzyl alcohol + 4-Methyl-5-(2-hydroxyethyl)-thiazole + CO2 + Reduced ferredoxin + H2O + 2 H+ + Ammonium + Pyruvate  (cytosol)
   Genes: k141_29_7

Subsystem: Thiamine metabolism